Alternate Carbon Metabolism in Weissella viridescens DSM 20410
Subsystem of EMBL GEMs Weissella viridescens DSM 20410, a genome-scale metabolic model of Weissella viridescens DSM 20410. It holds 47 reactions and 25 genes.
The model file names no subsystems; reactions are grouped by the subsystem or pathway that their identifiers have in BiGG, VMH, KEGG or MetaCyc, so a group may be only a fragment of its pathway.

reaction | equation | compartment | EC | gene rule | PMID
2DGLCNRx: 2-dehydro-D-gluconate reductase (NADH) | H+ + NADH + 2-Dehydro-D-gluconate -> D-Gluconate + NAD+ | cytosol | - | WP_057746826.1 | -
GNK: Gluconokinase | ATP + D-Gluconate -> 6-Phospho-D-gluconate + ADP + H+ | cytosol | 2.7.1.12 | WP_057746906.1 | -
2DGLCNRy: 2-dehydro-D-gluconate reductase (NADPH) | H+ + NADPH + 2-Dehydro-D-gluconate -> D-Gluconate + NADP+ | cytosol | 1.1.1.215 | WP_057746826.1 | -
ADNUC: Adenosine hydrolase | Adenosine + H2O -> Adenine + D-Ribose | cytosol | 3.2.2.8 | rihC [WP_057744981_1] | -
RBK: Ribokinase | ATP + D-Ribose -> ADP + H+ + Alpha-D-Ribose 5-phosphate | cytosol | 2.7.1.15 | rbsK [WP_057743688_1] | -
R5PP: Ribose 5-phosphate phosphatase | H2O + Alpha-D-Ribose 5-phosphate -> Phosphate + D-Ribose | cytosol | - | WP_057746591.1 | -
ALCD19: Alcohol dehydrogenase (glycerol) | D-Glyceraldehyde + H+ + NADH <-> Glycerol + NAD+ | cytosol | 1.1.1.72 | - | -
GLYK: Glycerol kinase | ATP + Glycerol -> ADP + Glycerol 3-phosphate + H+ | cytosol | 2.7.1.30 | WP_057743708.1 or WP_057746227.1 or WP_057746805.1 | -
G3PD2: Glycerol-3-phosphate dehydrogenase (NADP) | Glycerol 3-phosphate + NADP+ <-> Dihydroxyacetone phosphate + H+ + NADPH | cytosol | 1.1.1.94 | WP_057746980.1 | -
G3PT: Glycerol-3-phosphatase | Glycerol 3-phosphate + H2O -> Glycerol + Phosphate | cytosol | 3.1.3.21 | WP_057746591.1 | -
AMANK: N-acetyl-D-mannosamine kinase | N-Acetyl-D-mannosamine + ATP -> N-Acetyl-D-mannosamine 6-phosphate + ADP + H+ | cytosol | 2.7.1.60 | hprK [WP_057746982_1] | -
AMANAPEr: N-acetylmannosamine 6-phosphate epimerase | N-Acetyl-D-mannosamine 6-phosphate <-> N-Acetyl-D-glucosamine 6-phosphate | cytosol | 5.1.3.9 | - | -
AGDC: N-acetylglucosamine-6-phosphate deacetylase | N-Acetyl-D-glucosamine 6-phosphate + H2O -> Acetate + D-Glucosamine 6-phosphate | cytosol | 3.5.1.25 | WP_057746614.1 | -
G6PDA: Glucosamine-6-phosphate deaminase | D-Glucosamine 6-phosphate + H2O -> D-Fructose 6-phosphate + Ammonium | cytosol | 3.5.99.6 | WP_057745878.1 | -
F6PP: D-fructose 6-phosphate phosphatase | D-Fructose 6-phosphate + H2O -> D-Fructose + Phosphate | cytosol | - | WP_057746591.1 | -
HEX7: Hexokinase (D-fructose:ATP) | ATP + D-Fructose -> ADP + D-Fructose 6-phosphate + H+ | cytosol | 2.7.1.4 | IE337_RS03715 [WP_057743351_1] | -
MAN6PI: Mannose-6-phosphate isomerase | D-Mannose 6-phosphate <-> D-Fructose 6-phosphate | cytosol | 5.3.1.8 | WP_057745002.1 | -
ARABDI: L-fucose isomerase | D Arabinose <-> D-Ribulose | cytosol | 5.3.1.3 | WP_057745868.1 | -
ARGDr: Arginine deiminase | L-Arginine + H2O -> L-Citrulline + Ammonium | cytosol | 3.5.3.6 | WP_057746848.1 | -
CYTDH: Cytidine hydrolase | Cytidine + H2O -> Cytosine + D-Ribose | cytosol | 3.2.2.8 | WP_057744978.1 or rihC [WP_057744981_1] | -
DRBK: Deoxyribokinase | ATP + Deoxyribose -> 2-Deoxy-D-ribose 5-phosphate + ADP + H+ | cytosol | 2.7.1.15 | rbsK [WP_057743688_1] | -
PPM2: Phosphopentomutase 2 (deoxyribose) | 2-Deoxy-D-ribose 1-phosphate <-> 2-Deoxy-D-ribose 5-phosphate | cytosol | 5.4.2.7 | - | -
FAO4: Fatty acid oxidation (Butanoyl-CoA ) | Butanoyl-CoA + FAD + H2O + NAD+ -> Acetoacetyl-CoA + FADH2 + H+ + NADH | cytosol | - | - | -
GALKr: Galactokinase | ATP + D-Galactose <-> ADP + Alpha-D-Galactose 1-phosphate + H+ | cytosol | 2.7.1.6 | - | -
UGLT: UDPglucose--hexose-1-phosphate uridylyltransferase | Alpha-D-Galactose 1-phosphate + UDPglucose <-> D-Glucose 1-phosphate + UDPgalactose | cytosol | 2.7.7.12 | - | -
MLTP1: Maltodextrin phosphorylase (maltopentaose) | Maltopentaose + Phosphate <-> D-Glucose 1-phosphate + Maltotetraose | cytosol | 2.4.1.1 | - | -
MLTP2: Maltodextrin phosphorylase (maltohexaose) | Maltohexaose + Phosphate <-> D-Glucose 1-phosphate + Maltopentaose | cytosol | 2.4.1.1 | - | -
PGMT: Phosphoglucomutase | D-Glucose 1-phosphate <-> D-Glucose 6-phosphate | cytosol | 5.4.2.5 | WP_057746938.1 | -
TRE6PS: Alpha,alpha-trehalose-phosphate synthase (UDP-forming) | D-Glucose 6-phosphate + UDPglucose -> H+ + Alpha,alpha'-Trehalose 6-phosphate + UDP | cytosol | 2.4.1.15 | - | -
TRE6PH: Trehalose-6-phosphate hydrolase | H2O + Alpha,alpha'-Trehalose 6-phosphate -> D-Glucose 6-phosphate + D-Glucose | cytosol | 3.2.1.93 | WP_057745550.1 | -
MOTS1: Maltooligosyltrehalose synthase (maltotetraose) | Maltotetraose -> Maltosyltrehalose | cytosol | - | - | -
MOTH1: Maltooligosyltrehalose trehalohydrolase (maltosyltrehalose) | H2O + Maltosyltrehalose -> Maltose + Trehalose | cytosol | - | - | -
MTI: Maltose trehalose isomerase | Trehalose <-> Maltose | cytosol | 5.4.99.16 | - | -
UDPG4E: UDPglucose 4-epimerase | UDPglucose <-> UDPgalactose | cytosol | 5.1.3.2 | WP_057745139.1 | -
GLYCTO2: Glycolate oxidase | Glycolate + Ubiquinone-8 -> Glyoxylate + Ubiquinol-8 | cytosol | - | - | -
HPYRRx: Hydroxypyruvate reductase (NADH) | H+ + Hydroxypyruvate + NADH -> (R)-Glycerate + NAD+ | cytosol | 1.1.1.81 | WP_057746826.1 | -
HPYRRy: Hydroxypyruvate reductase (NADPH) | H+ + Hydroxypyruvate + NADPH -> (R)-Glycerate + NADP+ | cytosol | 1.1.1.81 | WP_057746826.1 | -
LCADi: Lactaldehyde dehydrogenase | H2O + L-Lactaldehyde + NAD+ -> 2 H+ + L-Lactate + NADH | cytosol | 1.2.1.22 | WP_057744958.1 | -
LCARS: Lacaldehyde reductase (S-propane-1,2-diol forming) | H+ + L-Lactaldehyde + NADH <-> (S)-Propane-1,2-diol + NAD+ | cytosol | 1.1.1.77 | - | -
MMM: Methylmalonyl-CoA mutase | Succinyl-CoA -> (S)-Methylmalonyl-CoA | cytosol | - | - | -
PMANM: Phosphomannomutase | D-Mannose 1-phosphate <-> D-Mannose 6-phosphate | cytosol | 5.4.2.8 | WP_057744457.1 | -
MN6PP: Mannose 6-phosphate phosphatase | H2O + D-Mannose 6-phosphate -> D-Mannose + Phosphate | cytosol | - | IE337_RS02180 [WP_057745761_1] or WP_057746591.1 | -
URIH: Uridine hydrolase | H2O + Uridine -> D-Ribose + Uracil | cytosol | 3.2.2.3 | WP_057744978.1 or rihC [WP_057744981_1] | -
VOR3b: 3-methyl-2-oxopentanoate dehydrogenase (ferredoxin) | (S)-3-Methyl-2-oxopentanoate + CoA + Ferredoxin (oxidized form 4:2) <-> CO2 + H+ + 2-Methylbutanoyl-CoA + Ferredoxin (reduced form 4:2) | cytosol | - | - | -
ACCOAL: Acetate-CoA ligase (ADP-forming) | ATP + CoA + Propionate (n-C3:0) -> ADP + Phosphate + Propanoyl-CoA | cytosol | 6.2.1.13 | - | -
PTA2: Phosphate acetyltransferase | Phosphate + Propanoyl-CoA -> CoA + Propanoyl phosphate | cytosol | 2.3.1.8 | WP_057746953.1 | -
PPAKr: Propionate kinase | ADP + Propanoyl phosphate <-> ATP + Propionate (n-C3:0) | cytosol | 2.7.2.15 | WP_057744052.1 | -

Genes: WP_057746826.1, rihC, WP_057746614.1, hprK, WP_057745868.1, WP_057746848.1, WP_057744978.1, rbsK, WP_057746591.1, WP_057746980.1, WP_057745878.1, WP_057743708.1, WP_057746227.1, WP_057746805.1, WP_057746906.1, IE337_RS03715, WP_057744958.1, WP_057745002.1, IE337_RS02180, WP_057746938.1, WP_057744457.1, WP_057744052.1, WP_057746953.1, WP_057745550.1, WP_057745139.1